Fructose and mannose metabolism - Yersinia pseudotuberculosis IP 32953 (serotype I)
KEGG pathway yps00051
Organism: Yersinia pseudotuberculosis IP 32953 (serotype I) (Prokaryotes > Bacteria > Enterobacteria > Yersinia)
Derived from the reference map by orthology, which does not show that the pathway is active here.
Class: Metabolism > Carbohydrate metabolism

GDP-Man biosynthesis, Fru-6P => GDP-Man (module M01000, complete in this genome)
(1) D-Fructose 6-phosphate <=> D-Mannose 6-phosphate. D-Mannose 6-phosphate <=> D-Fructose 6-phosphate (R00772, EC 5.3.1.8). Catalysed by mannose-6-phosphate isomerase: manA (YPTB2185).
(2) D-Mannose 6-phosphate <=> D-Mannose 1-phosphate (R01818, EC 5.4.2.8). Catalysed by phosphomannomutase: manB (YPTB1013), manB (YPTB2520).
(3) D-Mannose 1-phosphate => GDP-mannose. GTP + D-Mannose 1-phosphate <=> Diphosphate + GDP-mannose (R00885, EC 2.7.7.13). Catalysed by mannose-1-phosphate guanylyltransferase: manC (YPTB1011).

GDP-L-Fuc biosynthesis, GDP-Man => GDP-L-Fuc (module M01016, complete in this genome)
(1) GDP-mannose => GDP-4-dehydro-6-deoxy-D-mannose. GDP-mannose <=> GDP-4-dehydro-6-deoxy-D-mannose + H2O (R00888, EC 4.2.1.47). Catalysed by GDPmannose 4,6-dehydratase: gmd (YPTB1009).
(2) GDP-4-dehydro-6-deoxy-D-mannose => GDP-L-fucose. GDP-L-fucose + NADP+ <=> GDP-4-dehydro-6-deoxy-D-mannose + NADPH + H+ (R05692, EC 1.1.1.271). Catalysed by GDP-L-fucose synthase: fcl (YPTB1010).

Further reactions
- D-Fructose => D-Fructose 6-phosphate. ATP + D-Fructose <=> ADP + D-Fructose 6-phosphate (R00760, EC 2.7.1.4). Catalysed by fructokinase: yajF (YPTB0914).
- D-Fructose 6-phosphate => D-Fructose 1,6-bisphosphate. ATP + D-Fructose 6-phosphate <=> ADP + D-Fructose 1,6-bisphosphate (R00756, EC 2.7.1.11). Catalysed by 6-phosphofructokinase 1: pfkA (YPTB0074).
- D-Fructose 1,6-bisphosphate => D-Fructose 6-phosphate. D-Fructose 1,6-bisphosphate + H2O <=> D-Fructose 6-phosphate + Orthophosphate (R00762, EC 3.1.3.11). Catalysed by fructose-1,6-bisphosphatase II: glpX (YPTB0085); fructose-1,6-bisphosphatase I: fbp (YPTB0456).
- D-Fructose 1,6-bisphosphate <=> D-Glyceraldehyde 3-phosphate. D-Fructose 1,6-bisphosphate <=> Glycerone phosphate + D-Glyceraldehyde 3-phosphate (R01068, EC 4.1.2.13). Catalysed by fructose-bisphosphate aldolase, class II: fbaA (YPTB3195), YPTB3803.
- D-Glyceraldehyde 3-phosphate <=> Glycerone phosphate (R01015, EC 5.3.1.1). Catalysed by triosephosphate isomerase (TIM): tpiA (YPTB0081).
- D-Fructose 1-phosphate <=> Glycerone phosphate + D-Glyceraldehyde (R02568, EC 4.1.2.13). Catalysed by fructose-bisphosphate aldolase, class II: fbaA, YPTB3803.
- D-Fructose 1-phosphate => D-Fructose 1,6-bisphosphate. ATP + D-Fructose 1-phosphate <=> ADP + D-Fructose 1,6-bisphosphate (R13203, EC 2.7.1.56). Catalysed by 1-phosphofructokinase: fruK (YPTB1330).
- D-Fructose => D-Fructose 1-phosphate. Protein N(pi)-phospho-L-histidine + D-Fructose <=> Protein histidine + D-Fructose 1-phosphate (R03232, EC 2.7.1.202). Catalysed by fructose PTS system EIIBC or EIIC component: fruA (YPTB1331).
- D-Mannose => D-Mannose 6-phosphate. Protein N(pi)-phospho-L-histidine + D-Mannose <=> Protein histidine + D-Mannose 6-phosphate (R02630, EC 2.7.1.191). Catalysed by mannose PTS system EIIAB component: manX (YPTB1634); mannose PTS system EIIC component: manY (YPTB1633); mannose PTS system EIID component: manZ (YPTB1632).
- L-Rhamnose <=> L-Rhamnulose (R02437, EC 5.3.1.14). Catalysed by L-rhamnose isomerase: rhaA (YPTB0384).
- L-Rhamnulose => L-Rhamnulose 1-phosphate. ATP + L-Rhamnulose <=> ADP + L-Rhamnulose 1-phosphate (R03014, EC 2.7.1.5). Catalysed by rhamnulokinase: rhaB (YPTB0385).
- L-Rhamnulose 1-phosphate => (S)-Lactaldehyde + Glycerone phosphate. L-Rhamnulose 1-phosphate <=> Glycerone phosphate + (S)-Lactaldehyde (R02263, EC 4.1.2.19). Catalysed by rhamnulose-1-phosphate aldolase: rhaD (YPTB0383).
- 2,4-Diketo-3-deoxy-L-fuconate => (S)-Lactate. 2,4-Diketo-3-deoxy-L-fuconate + H2O <=> (S)-Lactate + Pyruvate (R10691, EC 3.7.1.26). Catalysed by 2,4-didehydro-3-deoxy-L-rhamnonate hydrolase: YPTB1576.
- alpha-D-Glucose <=> D-Fructose (R00878, EC 5.3.1.5). Catalysed by xylose isomerase: xylA (YPTB3891).
- D-Allose 6-phosphate <=> D-Allulose 6-phosphate (R09030, EC 5.3.1.6). Catalysed by ribose 5-phosphate isomerase B: rpiB (YPTB0779).
- L-Fuconate => 2-Dehydro-3-deoxy-L-fuconate. L-Fuconate <=> 2-Dehydro-3-deoxy-L-fuconate + H2O (R03688, EC 4.2.1.68). Catalysed by L-fuconate dehydratase: YPTB1577.
- 2-Dehydro-3-deoxy-L-fuconate => 2,4-Diketo-3-deoxy-L-fuconate. 2-Dehydro-3-deoxy-L-fuconate + NAD+ <=> 2,4-Diketo-3-deoxy-L-fuconate + NADH + H+ (R10690, EC 1.1.1.434). Catalysed by 2-dehydro-3-deoxy-L-fuconate 4-dehydrogenase: YPTB1575.
- D-Mannitol 1-phosphate <=> D-Fructose 6-phosphate. D-Mannitol 1-phosphate + NAD+ <=> D-Fructose 6-phosphate + NADH + H+ (R00758, EC 1.1.1.17). Catalysed by mannitol-1-phosphate 5-dehydrogenase: mtlD (YPTB3919).
- Mannitol <=> D-Fructose. Mannitol + NAD+ <=> D-Fructose + NADH + H+ (R00868, EC 1.1.1.11). Catalysed by D-arabinitol 4-dehydrogenase: dalD (YPTB2244).
- D-Mannitol 1-phosphate <=> Mannitol. D-Mannitol 1-phosphate + H2O <=> Mannitol + Orthophosphate (R02167, EC 3.1.3.22). Catalysed by mannitol-1-/sugar-/sorbitol-6-phosphatase: YPTB2593; mannitol-1-/sugar-/sorbitol-6-/2-deoxyglucose-6-phosphatase: YPTB2354.
- Mannitol => D-Mannitol 1-phosphate. Protein N(pi)-phospho-L-histidine + Mannitol <=> Protein histidine + D-Mannitol 1-phosphate (R02704, EC 2.7.1.197). Catalysed by mannitol PTS system EIICBA or EIICB component: mtlA (YPTB3918).

Modules complete in this genome
- GDP-L-Fuc biosynthesis, GDP-Man => GDP-L-Fuc (M01016)
- GDP-Man biosynthesis, Fru-6P => GDP-Man (M01000)
